reductive acetyl coenzyme A pathway I (homoacetogenic bacteria) in Bifidobacterium longum NCC2705
Subsystem of Generated by homology with MetaCyc database (JunGeng/Microbiota-D3), a genome-scale metabolic model of Bifidobacterium longum NCC2705. It holds 4 reactions and 3 genes.

1. formate--tetrahydrofolate ligase;formate:tetrahydrofolate ligase;formyltetrahydrofolate synthetase;formate:tetrahydropteroylpolyglutamate ligase;formate-tetrahydrofolate ligase, EC 6.3.4.3
   ATP + formate + H4PteGlun <=> ADP + FORMYL-THF-GLU-N + phosphate  (system)
   Genes: NP_695673.1

2. methenyl tetrahydrofolate cyclohydrolase;methenyltetrahydrofolate cyclohydrolase;5,10-methenyltetrahydrofolate 5-hydrolase (decyclizing);5,10-methenyl-tetrahydropteroyl-[gamma-Glu] 5-hydrolase (decyclizing), EC 3.5.4.9
   5-10-METHENYL-THF-GLU-N + H2O <=> FORMYL-THF-GLU-N + H+  (system)
   Genes: NP_696165.1

3. 5,10-methylenetetrahydrofolate reductase;methylene tetrahydrofolate reductase, EC 1.5.1.20
   (-)CH2H4folate + NADH + H+ => 5-METHYL-THF-GLU-N + NAD+  (system)
   Genes: NP_695976.1

4. NADP-dependent methylene tetrahydrofolate dehydrogenase;NADP+-dependent methylenetetrahydrofolate dehydrogenase;NADP-dependent methylenetetrahydrofolate dehydrogenase;5,10-methylenetetrahydrofolate:NADP+ oxidoreductase, EC 1.5.1.5
   (-)CH2H4folate + NADP+ <=> 5-10-METHENYL-THF-GLU-N + NADPH  (system)
   Genes: NP_696165.1

Genes: NP_695673.1, NP_695976.1, NP_696165.1